Non-homologous end-joining - Microbacterium sp. BH-3-3-3
KEGG pathway mih03450
Organism: Microbacterium sp. BH-3-3-3 (Prokaryotes > Bacteria > Actinomycetota > Microbacterium)
Derived from the reference map by orthology, which does not show that the pathway is active here.
Class: Genetic Information Processing > Replication and repair

Genes:
  BJP65_15750: Ku protein [K10979]
  BJP65_15745: ATP-dependent DNA ligase [K01971; EC 6.5.1.1]
  BJP65_05680: DNA polymerase domain-containing protein [K01971; EC 6.5.1.1]
